SRR9220527.asm1 (Gibbons-Lab/2021_microbiome_course_data): Membrane bioenergetics
Organism: an organism or community that the file does not name
4 reactions and 4 genes.
The model file names no subsystems; reactions are grouped by the subsystem or pathway that their identifiers have in BiGG, VMH, KEGG or MetaCyc, so a group may be only a fragment of its pathway.

1. FMN reductase  NADPH dependent (FMNRy)
   FMN C17H19N4O9P + H+ + NADPH -> Flavin mononucleotide reduced C17H21N4O9P + NADP+  (cytosol)
   MetaNetX MNXR99608

2. Menaquinol oxidase  71 protons (CYTB_B2)
   2 H+ [cytosol] + Menaquinol 7 [cytosol] + 0.5 O2 [cytosol] -> H2O [cytosol] + 2 H+ [extracellular space] + Menaquinone 7 [cytosol]
   Genes: k141_20_157 and k141_31_21
   MetaNetX MNXR97037

3. NADH dehydrogenase  Menaquinone 7  no proton (NADH4)
   H+ + Menaquinone 7 + NADH -> Menaquinol 7 + NAD+  (cytosol)
   Genes: k141_17_124
   Rhea 35559, 35560; MetaNetX MNXR101871

4. Nitrate reductase (NTR3B)
   2 H+ [cytosol] + Menaquinol 7 [cytosol] + Nitrate [cytosol] -> H2O [cytosol] + 2 H+ [extracellular space] + Menaquinone 7 [cytosol] + Nitrite [cytosol]
   Genes: k141_15_49
   MetaNetX MNXR102059